De Novo Triacylglycerol Biosynthesis TG(18:1(9Z)/20:3(8Z,11Z,14Z)/24:0) (SMP0090571, PW091591)

Organism: Rattus norvegicus
Category: Metabolic

Steps
1. NADH + Dihydroxyacetone phosphate + Hydrogen Ion => NAD + Glycerol 3-phosphate; enzyme: Glycerol-3-phosphate dehydrogenase [NAD(+)], cytoplasmic (Gpd1l)
2. Oleoyl-CoA + Glycerol 3-phosphate => Coenzyme A + LPA(18:1(9Z)/0:0); enzyme: Glycerol-3-phosphate acyltransferase 2, mitochondrial (Gpat2)
3. Transport: LPA(18:1(9Z)/0:0) [Mitochondrial Outer Membrane] => LPA(18:1(9Z)/0:0) [Endoplasmic Reticulum Membrane]
4. LPA(18:1(9Z)/0:0) + Dihomo-gamma-Linolenoyl-CoA => Coenzyme A + PA(18:1(9Z)/20:3(8Z,11Z,14Z)); enzyme: 1-acylglycerol-3-phosphate O-acyltransferase 1
5. Water + PA(18:1(9Z)/20:3(8Z,11Z,14Z)) => DG(18:1(9Z)/20:3(8Z,11Z,14Z)/0:0) + Phosphate; enzyme: Lipin 2
6. DG(18:1(9Z)/20:3(8Z,11Z,14Z)/0:0) + Tetracosanoyl-CoA => Coenzyme A + TG(18:1(9Z)/20:3(8Z,11Z,14Z)/24:0); enzyme: Diacylglycerol O-acyltransferase (Dgat1)

Linked pathways
Glycolysis via Dihydroxyacetone phosphate

Proteins
Glycerol-3-phosphate dehydrogenase [NAD(+)] (Gpd1l, D3ZAP9); Glycerol-3-phosphate acyltransferase 2, mitochondrial (Gpat2, D3ZI76); 1-acylglycerol-3-phosphate O-acyltransferase 1; Lipin 2; Diacylglycerol O-acyltransferase 1 (Dgat1, Q9ERM3)

Metabolites
Coenzyme A; DG(18:1(9Z)/20:3(8Z,11Z,14Z)/0:0); Dihomo-gamma-Linolenoyl-CoA; Dihydroxyacetone phosphate; Glycerol 3-phosphate; Hydrogen Ion; LPA(18:1(9Z)/0:0); NAD; NADH; Oleoyl-CoA; PA(18:1(9Z)/20:3(8Z,11Z,14Z)); Phosphate; TG(18:1(9Z)/20:3(8Z,11Z,14Z)/24:0); Tetracosanoyl-CoA; Water

Description
A triglyceride (TG, triacylglycerol, TAG, or triacylglyceride) is an ester derived from glycerol and three fatty acids. Triglycerides are the main constituents of body fat in humans and other animals, as well as vegetable fat. They are also present in the blood to enable the bidirectional transference of adipose fat and blood glucose from the liver, and are a major component of human skin oils (Wikipedia). De novo biosynthesis of triglycerides is also known as the phosphatidic acid pathway, and it is mainly associated with the liver and adipose tissue. All membrane-localized enzymes are coloured dark green in the image. First, dihydroxyacetone phosphate (or glycerone phosphate) from glycolysis is used by the cytosolic enzyme glycerol-3-phosphate dehydrogenase [NAD(+)] to synthesize sn-glycerol 3-phosphate. Second, the mitochondrial outer membrane enzyme glycerol-3-phosphate acyltransferase esterifies an acyl-group to the sn-1 position of sn-glycerol 3-phosphate to form 1-acyl-sn-glycerol 3-phosphate (lysophosphatidic acid or LPA). The next three steps are localized to the endoplasmic reticulum membrane. The enzyme 1-acyl-sn-glycerol-3-phosphate acyltransferase converts LPA into phosphatidic acid (1,2-diacyl-sn-glycerol 3-phosphate) by esterifying an acyl-group to the sn-2 position of the glycerol backbone. Next, magnesium-dependent phosphatidate phosphatase catalyzes the conversion of phosphatidic acid into diacylglycerol. Last, the enzyme diacylglycerol O-acyltransferase synthesizes triacylglycerol from diacylglycerol and a fatty acyl-CoA.